AGORA2 Staphylococcus aureus subsp aureus CIG1176: Butanoate metabolism
Organism: Staphylococcus aureus subsp aureus CIG1176
4 reactions and 5 genes.

- (S)-2-Acetolactate + H+ -> (R)-Acetoin + CO2 in the cytosol. acetolactate decarboxylase (EC 4.1.1.5), encoded by DH40_RS06145 or DH40_RS04110.
- (R)-Acetoin + CoA + NAD+ <-> Acetaldehyde + Acetyl-CoA + H+ + NADH in the cytosol. acetoin dehydrogenase complex (EC 2.3.1.190), no gene assigned.
- R R 2 3 Butanediol + NAD+ <-> (R)-Acetoin + H+ + NADH in the cytosol. R R butanediol dehydrogenase (EC 1.1.1.4), encoded by DH40_RS07400.
- crotonoyl-CoA(4-) + H+ + NADH <-> Butanoyl-CoA + NAD+ in the cytosol. acyl-CoA dehydrogenase (butanoyl-CoA) (EC 1.3.8.1), encoded by DH40_RS04495 or DH40_RS07640.